modelPP_PH20 (edkerk/pcSecYeastSpecies): Reactions with no subsystem (part 109 of 115)
Organism: Komagataella phaffii GS115
18090 reactions and 849 genes.

17763. r_PAS_chr4_0413_subunit_degradation
   256 H2O + 256 ATP + PAS_chr4_0413_subunit -> 256 H+ + 256 Phosphate + 9 L-Glutamine + 15 L-Glutamate + 256 ADP + 2 L-Methionine + 8 L-Serine + 27 L-Alanine + 5 L-Aspartate + 9 Glycine + 10 L-Asparagine + 22 L-Arginine + L-Tryptophan + 6 L-Phenylalanine + 21 L-Lysine + 3 L-Tyrosine + 7 L-Threonine + L-Cysteine + 15 L-Leucine + 4 L-Histidine + 18 L-Valine + 9 L-Proline + 6 L-Isoleucine  (cytoplasm)

17764. PAS_chr4_0414 folding into c
   PAS_chr4_0414_peptide -> PAS_chr4_0414_folding  (cytoplasm)

17765. PAS_chr4_0414 Misfolding
   PAS_chr4_0414_folding -> PAS_chr4_0414_misfolding  (cytoplasm)

17766. PAS_chr4_0414 Misfolding
   PAS_chr4_0414_misfolding -> PAS_chr4_0414_subunit  (cytoplasm)

17767. r_PAS_chr4_0414_subunit_degradation
   191 H2O + 191 ATP + PAS_chr4_0414_subunit -> 191 H+ + 191 Phosphate + 10 L-Glutamine + 6 L-Glutamate + 191 ADP + 2 L-Methionine + 11 L-Serine + 12 L-Alanine + 5 L-Aspartate + 12 Glycine + 3 L-Asparagine + 10 L-Arginine + 6 L-Phenylalanine + 18 L-Lysine + 5 L-Tyrosine + 7 L-Threonine + 12 L-Leucine + 3 L-Histidine + 12 L-Valine + 4 L-Proline + 10 L-Isoleucine  (cytoplasm)

17768. PAS_chr4_0456 folding into c
   PAS_chr4_0456_peptide -> PAS_chr4_0456_folding  (cytoplasm)

17769. PAS_chr4_0456 Misfolding
   PAS_chr4_0456_folding -> PAS_chr4_0456_misfolding  (cytoplasm)

17770. PAS_chr4_0456 Misfolding
   PAS_chr4_0456_misfolding -> PAS_chr4_0456_subunit  (cytoplasm)

17771. r_PAS_chr4_0456_subunit_degradation
   196 H2O + 196 ATP + PAS_chr4_0456_subunit -> 196 H+ + 196 Phosphate + 4 L-Glutamine + 4 L-Glutamate + 196 ADP + 3 L-Methionine + 14 L-Serine + 11 L-Alanine + 6 L-Aspartate + 8 Glycine + 6 L-Asparagine + 14 L-Arginine + 2 L-Tryptophan + 3 L-Phenylalanine + 13 L-Lysine + 7 L-Tyrosine + 7 L-Threonine + 16 L-Leucine + 4 L-Histidine + 10 L-Valine + 9 L-Proline + 11 L-Isoleucine  (cytoplasm)

17772. PAS_chr4_0506 folding into c
   PAS_chr4_0506_peptide -> PAS_chr4_0506_folding  (cytoplasm)

17773. PAS_chr4_0506 Misfolding
   PAS_chr4_0506_folding -> PAS_chr4_0506_misfolding  (cytoplasm)

17774. PAS_chr4_0506 Misfolding
   PAS_chr4_0506_misfolding -> PAS_chr4_0506_subunit  (cytoplasm)

17775. r_PAS_chr4_0506_subunit_degradation
   327 H2O + 327 ATP + PAS_chr4_0506_subunit -> 327 H+ + 327 Phosphate + 10 L-Glutamine + 18 L-Glutamate + 327 ADP + 7 L-Methionine + 21 L-Serine + 20 L-Alanine + 15 L-Aspartate + 18 Glycine + 18 L-Asparagine + 9 L-Arginine + 2 L-Tryptophan + 5 L-Phenylalanine + 16 L-Lysine + 13 L-Tyrosine + 15 L-Threonine + 3 L-Cysteine + 23 L-Leucine + 5 L-Histidine + 13 L-Valine + 5 L-Proline + 17 L-Isoleucine  (cytoplasm)

17776. PAS_chr4_0524 folding into c
   PAS_chr4_0524_peptide -> PAS_chr4_0524_folding  (cytoplasm)

17777. PAS_chr4_0524 Misfolding
   PAS_chr4_0524_folding -> PAS_chr4_0524_misfolding  (cytoplasm)

17778. PAS_chr4_0524 Misfolding
   PAS_chr4_0524_misfolding -> PAS_chr4_0524_subunit  (cytoplasm)

17779. r_PAS_chr4_0524_subunit_degradation
   332 H2O + 332 ATP + PAS_chr4_0524_subunit -> 332 H+ + 332 Phosphate + 13 L-Glutamine + 17 L-Glutamate + 332 ADP + 4 L-Methionine + 15 L-Serine + 15 L-Alanine + 12 L-Aspartate + 16 Glycine + 12 L-Asparagine + 14 L-Arginine + 2 L-Tryptophan + 10 L-Phenylalanine + 33 L-Lysine + 4 L-Tyrosine + 15 L-Threonine + L-Cysteine + 24 L-Leucine + 5 L-Histidine + 28 L-Valine + 4 L-Proline + 13 L-Isoleucine  (cytoplasm)

17780. PAS_chr4_0528 folding into c
   PAS_chr4_0528_peptide -> PAS_chr4_0528_folding  (cytoplasm)

17781. PAS_chr4_0528 Misfolding
   PAS_chr4_0528_folding -> PAS_chr4_0528_misfolding  (cytoplasm)

17782. PAS_chr4_0528 Misfolding
   PAS_chr4_0528_misfolding -> PAS_chr4_0528_subunit  (cytoplasm)

17783. r_PAS_chr4_0528_subunit_degradation
   231 H2O + 231 ATP + PAS_chr4_0528_subunit -> 231 H+ + 231 Phosphate + 9 L-Glutamine + 6 L-Glutamate + 231 ADP + 3 L-Methionine + 24 L-Serine + 8 L-Alanine + 10 L-Aspartate + 7 Glycine + 8 L-Asparagine + 6 L-Arginine + 4 L-Tryptophan + 11 L-Phenylalanine + 7 L-Lysine + 5 L-Tyrosine + 13 L-Threonine + 2 L-Cysteine + 17 L-Leucine + 3 L-Histidine + 9 L-Valine + 12 L-Proline + 15 L-Isoleucine  (cytoplasm)

17784. PAS_chr4_0668 folding into c
   PAS_chr4_0668_peptide -> PAS_chr4_0668_folding  (cytoplasm)

17785. PAS_chr4_0668 Misfolding
   PAS_chr4_0668_folding -> PAS_chr4_0668_misfolding  (cytoplasm)

17786. PAS_chr4_0668 Misfolding
   PAS_chr4_0668_misfolding -> PAS_chr4_0668_subunit  (cytoplasm)

17787. r_PAS_chr4_0668_subunit_degradation
   365 H2O + 365 ATP + PAS_chr4_0668_subunit -> 365 H+ + 365 Phosphate + 10 L-Glutamine + 13 L-Glutamate + 365 ADP + 8 L-Methionine + 21 L-Serine + 25 L-Alanine + 20 L-Aspartate + 25 Glycine + 13 L-Asparagine + 11 L-Arginine + 6 L-Tryptophan + 15 L-Phenylalanine + 15 L-Lysine + 11 L-Tyrosine + 18 L-Threonine + 5 L-Cysteine + 18 L-Leucine + 8 L-Histidine + 17 L-Valine + 8 L-Proline + 15 L-Isoleucine  (cytoplasm)

17788. PAS_chr4_0669 folding into c
   PAS_chr4_0669_peptide -> PAS_chr4_0669_folding  (cytoplasm)

17789. PAS_chr4_0669 Misfolding
   PAS_chr4_0669_folding -> PAS_chr4_0669_misfolding  (cytoplasm)

17790. PAS_chr4_0669 Misfolding
   PAS_chr4_0669_misfolding -> PAS_chr4_0669_subunit  (cytoplasm)

17791. r_PAS_chr4_0669_subunit_degradation
   226 H2O + 226 ATP + PAS_chr4_0669_subunit -> 226 H+ + 226 Phosphate + 6 L-Glutamine + 13 L-Glutamate + 226 ADP + 5 L-Methionine + 9 L-Serine + 10 L-Alanine + 8 L-Aspartate + 15 Glycine + 8 L-Asparagine + 17 L-Arginine + L-Tryptophan + 7 L-Phenylalanine + 17 L-Lysine + 5 L-Tyrosine + 9 L-Threonine + L-Cysteine + 11 L-Leucine + 4 L-Histidine + 13 L-Valine + 4 L-Proline + 12 L-Isoleucine  (cytoplasm)

17792. PAS_chr4_0776 folding into c
   PAS_chr4_0776_peptide -> PAS_chr4_0776_folding  (cytoplasm)

17793. PAS_chr4_0776 Misfolding
   PAS_chr4_0776_folding -> PAS_chr4_0776_misfolding  (cytoplasm)

17794. PAS_chr4_0776 Misfolding
   PAS_chr4_0776_misfolding -> PAS_chr4_0776_subunit  (cytoplasm)

17795. r_PAS_chr4_0776_subunit_degradation
   315 H2O + 315 ATP + PAS_chr4_0776_subunit -> 315 H+ + 315 Phosphate + 6 L-Glutamine + 13 L-Glutamate + 315 ADP + 4 L-Methionine + 18 L-Serine + 18 L-Alanine + 18 L-Aspartate + 22 Glycine + 13 L-Asparagine + 11 L-Arginine + L-Tryptophan + 13 L-Phenylalanine + 16 L-Lysine + 13 L-Tyrosine + 12 L-Threonine + L-Cysteine + 19 L-Leucine + 7 L-Histidine + 17 L-Valine + 8 L-Proline + 14 L-Isoleucine  (cytoplasm)

17796. PAS_chr4_0808 folding into c
   PAS_chr4_0808_peptide -> PAS_chr4_0808_folding  (cytoplasm)

17797. PAS_chr4_0808 Misfolding
   PAS_chr4_0808_folding -> PAS_chr4_0808_misfolding  (cytoplasm)

17798. PAS_chr4_0808 Misfolding
   PAS_chr4_0808_misfolding -> PAS_chr4_0808_subunit  (cytoplasm)

17799. r_PAS_chr4_0808_subunit_degradation
   417 H2O + 417 ATP + PAS_chr4_0808_subunit -> 417 H+ + 417 Phosphate + 6 L-Glutamine + 20 L-Glutamate + 417 ADP + 7 L-Methionine + 15 L-Serine + 31 L-Alanine + 12 L-Aspartate + 60 Glycine + 5 L-Asparagine + 33 L-Arginine + L-Tryptophan + 11 L-Phenylalanine + 16 L-Lysine + 7 L-Tyrosine + 7 L-Threonine + 2 L-Cysteine + 17 L-Leucine + 7 L-Histidine + 30 L-Valine + 18 L-Proline + 17 L-Isoleucine  (cytoplasm)

17800. PAS_chr4_0814 folding into c
   PAS_chr4_0814_peptide -> PAS_chr4_0814_folding  (cytoplasm)

17801. PAS_chr4_0814 Misfolding
   PAS_chr4_0814_folding -> PAS_chr4_0814_misfolding  (cytoplasm)

17802. PAS_chr4_0814 Misfolding
   PAS_chr4_0814_misfolding -> PAS_chr4_0814_subunit  (cytoplasm)

17803. r_PAS_chr4_0814_subunit_degradation
   184 H2O + 184 ATP + PAS_chr4_0814_subunit -> 184 H+ + 184 Phosphate + 3 L-Glutamine + 8 L-Glutamate + 184 ADP + 3 L-Methionine + 7 L-Serine + 18 L-Alanine + 7 L-Aspartate + 4 Glycine + 8 L-Asparagine + 4 L-Arginine + 3 L-Phenylalanine + 22 L-Lysine + 7 L-Tyrosine + 12 L-Threonine + 10 L-Leucine + 15 L-Valine + 5 L-Proline + 7 L-Isoleucine  (cytoplasm)

17804. PAS_chr4_0982 folding into c
   PAS_chr4_0982_peptide -> PAS_chr4_0982_folding  (cytoplasm)

17805. PAS_chr4_0982 Misfolding
   PAS_chr4_0982_folding -> PAS_chr4_0982_misfolding  (cytoplasm)

17806. PAS_chr4_0982 Misfolding
   PAS_chr4_0982_misfolding -> PAS_chr4_0982_subunit  (cytoplasm)

17807. r_PAS_chr4_0982_subunit_degradation
   139 H2O + 139 ATP + PAS_chr4_0982_subunit -> 139 H+ + 139 Phosphate + L-Glutamine + 13 L-Glutamate + 139 ADP + 3 L-Methionine + 9 L-Serine + 29 L-Alanine + 9 L-Aspartate + 12 Glycine + 2 L-Asparagine + L-Tryptophan + 5 L-Phenylalanine + 5 L-Lysine + L-Tyrosine + L-Threonine + 8 L-Leucine + 3 L-Valine + L-Proline + 5 L-Isoleucine  (cytoplasm)

17808. r_AT250_GQ_6800282_peptide_translation
   634 H2O + 317 ATP + 317 GTP + 3 L-Tyrosyl-tRNA(Tyr) + 6 L-Alanyl-tRNA(Ala) + 2 L-Arginyl-tRNA(Arg) + 6 L-Asparaginyl-tRNA(Asn) + 4 L-Glutaminyl-tRNA(Gln) + 9 Glycyl-tRNA(Gly) + 2 L-Histidyl-tRNA(His) + 6 L-Isoleucyl-tRNA(Ile) + 14 L-Leucyl-tRNA(Leu) + 19 L-Lysine-tRNA (Lys) + 3 L-Methionyl-tRNA (Met) + 8 L-Phenylalanyl-tRNA(Phe) + 6 L-Prolyl-tRNA(Pro) + 16 L-Seryl-tRNA(Ser) + 10 L-Threonyl-tRNA(Thr) + 19 L-Valyl-tRNA(Val) + 9 L-Aspartyl-tRNA(Asp) + 16 L-Glutamyl-tRNA(Glu) -> 634 H+ + 634 Phosphate + 317 ADP + 317 GDP + 3 tRNA(Tyr) + 6 tRNA(Ala) + 2 tRNA(Arg) + 6 tRNA(Asn) + 4 tRNA(Gln) + 9 tRNA(Gly) + 2 tRNA(His) + 6 tRNA(Ile) + 14 tRNA(Leu) + 19 tRNA(Lys) + 3 tRNA(Met) + 8 tRNA(Phe) + 6 tRNA(Pro) + 16 tRNA(Ser) + 10 tRNA(Thr) + 19 tRNA(Val) + 9 tRNA(Asp) + 16 tRNA (Glu) + AT250_GQ_6800282_peptide  (cytoplasm)

17809. r_AT250_GQ_6803480_peptide_translation
   558 H2O + 279 ATP + 279 GTP + L-Tyrosyl-tRNA(Tyr) + 20 L-Alanyl-tRNA(Ala) + 13 L-Arginyl-tRNA(Arg) + 9 L-Asparaginyl-tRNA(Asn) + 4 L-Glutaminyl-tRNA(Gln) + 6 Glycyl-tRNA(Gly) + 3 L-Histidyl-tRNA(His) + 3 L-Isoleucyl-tRNA(Ile) + 10 L-Leucyl-tRNA(Leu) + 10 L-Lysine-tRNA (Lys) + 3 L-Methionyl-tRNA (Met) + 2 L-Phenylalanyl-tRNA(Phe) + 6 L-Prolyl-tRNA(Pro) + 10 L-Seryl-tRNA(Ser) + 11 L-Threonyl-tRNA(Thr) + L-Tryptophanyl-tRNA(Trp) + 11 L-Valyl-tRNA(Val) + 9 L-Aspartyl-tRNA(Asp) + 7 L-Glutamyl-tRNA(Glu) -> 558 H+ + 558 Phosphate + 279 ADP + 279 GDP + tRNA(Tyr) + 20 tRNA(Ala) + 13 tRNA(Arg) + 9 tRNA(Asn) + 4 tRNA(Gln) + 6 tRNA(Gly) + 3 tRNA(His) + 3 tRNA(Ile) + 10 tRNA(Leu) + 10 tRNA(Lys) + 3 tRNA(Met) + 2 tRNA(Phe) + 6 tRNA(Pro) + 10 tRNA(Ser) + 11 tRNA(Thr) + tRNA(Trp) + 11 tRNA(Val) + 9 tRNA(Asp) + 7 tRNA (Glu) + AT250_GQ_6803480_peptide  (cytoplasm)

17810. r_AT250_GQ_6803631_peptide_translation
   726 H2O + 363 ATP + 363 GTP + 2 L-Tyrosyl-tRNA(Tyr) + 11 L-Alanyl-tRNA(Ala) + 19 L-Arginyl-tRNA(Arg) + 10 L-Asparaginyl-tRNA(Asn) + 13 L-Glutaminyl-tRNA(Gln) + 12 Glycyl-tRNA(Gly) + 3 L-Histidyl-tRNA(His) + 5 L-Isoleucyl-tRNA(Ile) + 14 L-Leucyl-tRNA(Leu) + 21 L-Lysine-tRNA (Lys) + 4 L-Methionyl-tRNA (Met) + 7 L-Phenylalanyl-tRNA(Phe) + 7 L-Prolyl-tRNA(Pro) + 10 L-Seryl-tRNA(Ser) + 15 L-Threonyl-tRNA(Thr) + 8 L-Valyl-tRNA(Val) + 9 L-Aspartyl-tRNA(Asp) + 11 L-Glutamyl-tRNA(Glu) -> 726 H+ + 726 Phosphate + 363 ADP + 363 GDP + 2 tRNA(Tyr) + 11 tRNA(Ala) + 19 tRNA(Arg) + 10 tRNA(Asn) + 13 tRNA(Gln) + 12 tRNA(Gly) + 3 tRNA(His) + 5 tRNA(Ile) + 14 tRNA(Leu) + 21 tRNA(Lys) + 4 tRNA(Met) + 7 tRNA(Phe) + 7 tRNA(Pro) + 10 tRNA(Ser) + 15 tRNA(Thr) + 8 tRNA(Val) + 9 tRNA(Asp) + 11 tRNA (Glu) + AT250_GQ_6803631_peptide  (cytoplasm)

17811. r_AT250_GQ_6804763_peptide_translation
   438 H2O + 219 ATP + 219 GTP + 2 L-Tyrosyl-tRNA(Tyr) + 3 L-Alanyl-tRNA(Ala) + 10 L-Arginyl-tRNA(Arg) + 7 L-Asparaginyl-tRNA(Asn) + 2 L-Cysteinyl-tRNA(Cys) + 2 L-Glutaminyl-tRNA(Gln) + Glycyl-tRNA(Gly) + 2 L-Histidyl-tRNA(His) + 10 L-Isoleucyl-tRNA(Ile) + 13 L-Leucyl-tRNA(Leu) + 9 L-Lysine-tRNA (Lys) + 4 L-Methionyl-tRNA (Met) + 6 L-Phenylalanyl-tRNA(Phe) + 3 L-Prolyl-tRNA(Pro) + 5 L-Seryl-tRNA(Ser) + 7 L-Threonyl-tRNA(Thr) + L-Tryptophanyl-tRNA(Trp) + 4 L-Valyl-tRNA(Val) + 6 L-Aspartyl-tRNA(Asp) + 12 L-Glutamyl-tRNA(Glu) -> 438 H+ + 438 Phosphate + 219 ADP + 219 GDP + 2 tRNA(Tyr) + 3 tRNA(Ala) + 10 tRNA(Arg) + 7 tRNA(Asn) + 2 tRNA(Cys) + 2 tRNA(Gln) + tRNA(Gly) + 2 tRNA(His) + 10 tRNA(Ile) + 13 tRNA(Leu) + 9 tRNA(Lys) + 4 tRNA(Met) + 6 tRNA(Phe) + 3 tRNA(Pro) + 5 tRNA(Ser) + 7 tRNA(Thr) + tRNA(Trp) + 4 tRNA(Val) + 6 tRNA(Asp) + 12 tRNA (Glu) + AT250_GQ_6804763_peptide  (cytoplasm)

17812. r_AT250_GQ_6805098_peptide_translation
   2662 H2O + 1331 ATP + 1331 GTP + 16 L-Tyrosyl-tRNA(Tyr) + 51 L-Alanyl-tRNA(Ala) + 30 L-Arginyl-tRNA(Arg) + 23 L-Asparaginyl-tRNA(Asn) + 4 L-Cysteinyl-tRNA(Cys) + 26 L-Glutaminyl-tRNA(Gln) + 30 Glycyl-tRNA(Gly) + 13 L-Histidyl-tRNA(His) + 33 L-Isoleucyl-tRNA(Ile) + 73 L-Leucyl-tRNA(Leu) + 67 L-Lysine-tRNA (Lys) + 8 L-Methionyl-tRNA (Met) + 27 L-Phenylalanyl-tRNA(Phe) + 15 L-Prolyl-tRNA(Pro) + 57 L-Seryl-tRNA(Ser) + 29 L-Threonyl-tRNA(Thr) + 5 L-Tryptophanyl-tRNA(Trp) + 47 L-Valyl-tRNA(Val) + 38 L-Aspartyl-tRNA(Asp) + 73 L-Glutamyl-tRNA(Glu) -> 2662 H+ + 2662 Phosphate + 1331 ADP + 1331 GDP + 16 tRNA(Tyr) + 51 tRNA(Ala) + 30 tRNA(Arg) + 23 tRNA(Asn) + 4 tRNA(Cys) + 26 tRNA(Gln) + 30 tRNA(Gly) + 13 tRNA(His) + 33 tRNA(Ile) + 73 tRNA(Leu) + 67 tRNA(Lys) + 8 tRNA(Met) + 27 tRNA(Phe) + 15 tRNA(Pro) + 57 tRNA(Ser) + 29 tRNA(Thr) + 5 tRNA(Trp) + 47 tRNA(Val) + 38 tRNA(Asp) + 73 tRNA (Glu) + AT250_GQ_6805098_peptide  (cytoplasm)

17813. r_PAS_FragB_0036_peptide_translation
   410 H2O + 205 ATP + 205 GTP + L-Tyrosyl-tRNA(Tyr) + 10 L-Alanyl-tRNA(Ala) + 13 L-Arginyl-tRNA(Arg) + 5 L-Asparaginyl-tRNA(Asn) + 4 L-Glutaminyl-tRNA(Gln) + 6 Glycyl-tRNA(Gly) + 3 L-Histidyl-tRNA(His) + 7 L-Isoleucyl-tRNA(Ile) + 6 L-Leucyl-tRNA(Leu) + 12 L-Lysine-tRNA (Lys) + 3 L-Methionyl-tRNA (Met) + 2 L-Phenylalanyl-tRNA(Phe) + 3 L-Prolyl-tRNA(Pro) + 4 L-Seryl-tRNA(Ser) + 6 L-Threonyl-tRNA(Thr) + 9 L-Valyl-tRNA(Val) + L-Aspartyl-tRNA(Asp) + 7 L-Glutamyl-tRNA(Glu) -> 410 H+ + 410 Phosphate + 205 ADP + 205 GDP + tRNA(Tyr) + 10 tRNA(Ala) + 13 tRNA(Arg) + 5 tRNA(Asn) + 4 tRNA(Gln) + 6 tRNA(Gly) + 3 tRNA(His) + 7 tRNA(Ile) + 6 tRNA(Leu) + 12 tRNA(Lys) + 3 tRNA(Met) + 2 tRNA(Phe) + 3 tRNA(Pro) + 4 tRNA(Ser) + 6 tRNA(Thr) + 9 tRNA(Val) + tRNA(Asp) + 7 tRNA (Glu) + PAS_FragB_0036_peptide  (cytoplasm)

17814. r_PAS_FragD_0013_peptide_translation
   450 H2O + 225 ATP + 225 GTP + 8 L-Tyrosyl-tRNA(Tyr) + 2 L-Alanyl-tRNA(Ala) + 8 L-Arginyl-tRNA(Arg) + 3 L-Asparaginyl-tRNA(Asn) + 7 L-Glutaminyl-tRNA(Gln) + 7 Glycyl-tRNA(Gly) + 3 L-Histidyl-tRNA(His) + 7 L-Isoleucyl-tRNA(Ile) + 12 L-Leucyl-tRNA(Leu) + 10 L-Lysine-tRNA (Lys) + 2 L-Methionyl-tRNA (Met) + 4 L-Phenylalanyl-tRNA(Phe) + 6 L-Prolyl-tRNA(Pro) + 4 L-Seryl-tRNA(Ser) + 6 L-Threonyl-tRNA(Thr) + L-Tryptophanyl-tRNA(Trp) + 7 L-Valyl-tRNA(Val) + 4 L-Aspartyl-tRNA(Asp) + 11 L-Glutamyl-tRNA(Glu) -> 450 H+ + 450 Phosphate + 225 ADP + 225 GDP + 8 tRNA(Tyr) + 2 tRNA(Ala) + 8 tRNA(Arg) + 3 tRNA(Asn) + 7 tRNA(Gln) + 7 tRNA(Gly) + 3 tRNA(His) + 7 tRNA(Ile) + 12 tRNA(Leu) + 10 tRNA(Lys) + 2 tRNA(Met) + 4 tRNA(Phe) + 6 tRNA(Pro) + 4 tRNA(Ser) + 6 tRNA(Thr) + tRNA(Trp) + 7 tRNA(Val) + 4 tRNA(Asp) + 11 tRNA (Glu) + PAS_FragD_0013_peptide  (cytoplasm)

17815. r_PAS_FragD_0014_peptide_translation
   958 H2O + 479 ATP + 479 GTP + 6 L-Tyrosyl-tRNA(Tyr) + 19 L-Alanyl-tRNA(Ala) + 25 L-Arginyl-tRNA(Arg) + 7 L-Asparaginyl-tRNA(Asn) + 3 L-Cysteinyl-tRNA(Cys) + 15 L-Glutaminyl-tRNA(Gln) + 16 Glycyl-tRNA(Gly) + 5 L-Histidyl-tRNA(His) + 13 L-Isoleucyl-tRNA(Ile) + 17 L-Leucyl-tRNA(Leu) + 28 L-Lysine-tRNA (Lys) + 5 L-Methionyl-tRNA (Met) + 8 L-Phenylalanyl-tRNA(Phe) + 8 L-Prolyl-tRNA(Pro) + 9 L-Seryl-tRNA(Ser) + 8 L-Threonyl-tRNA(Thr) + 17 L-Valyl-tRNA(Val) + 11 L-Aspartyl-tRNA(Asp) + 19 L-Glutamyl-tRNA(Glu) -> 958 H+ + 958 Phosphate + 479 ADP + 479 GDP + 6 tRNA(Tyr) + 19 tRNA(Ala) + 25 tRNA(Arg) + 7 tRNA(Asn) + 3 tRNA(Cys) + 15 tRNA(Gln) + 16 tRNA(Gly) + 5 tRNA(His) + 13 tRNA(Ile) + 17 tRNA(Leu) + 28 tRNA(Lys) + 5 tRNA(Met) + 8 tRNA(Phe) + 8 tRNA(Pro) + 9 tRNA(Ser) + 8 tRNA(Thr) + 17 tRNA(Val) + 11 tRNA(Asp) + 19 tRNA (Glu) + PAS_FragD_0014_peptide  (cytoplasm)

17816. r_PAS_c034_0038_peptide_translation
   1094 H2O + 547 ATP + 547 GTP + 11 L-Tyrosyl-tRNA(Tyr) + 7 L-Alanyl-tRNA(Ala) + 6 L-Arginyl-tRNA(Arg) + 19 L-Asparaginyl-tRNA(Asn) + 2 L-Cysteinyl-tRNA(Cys) + 15 L-Glutaminyl-tRNA(Gln) + 9 Glycyl-tRNA(Gly) + 2 L-Histidyl-tRNA(His) + 19 L-Isoleucyl-tRNA(Ile) + 47 L-Leucyl-tRNA(Leu) + 24 L-Lysine-tRNA (Lys) + 4 L-Methionyl-tRNA (Met) + 18 L-Phenylalanyl-tRNA(Phe) + 8 L-Prolyl-tRNA(Pro) + 16 L-Seryl-tRNA(Ser) + 10 L-Threonyl-tRNA(Thr) + L-Tryptophanyl-tRNA(Trp) + 11 L-Valyl-tRNA(Val) + 25 L-Aspartyl-tRNA(Asp) + 19 L-Glutamyl-tRNA(Glu) -> 1094 H+ + 1094 Phosphate + 547 ADP + 547 GDP + 11 tRNA(Tyr) + 7 tRNA(Ala) + 6 tRNA(Arg) + 19 tRNA(Asn) + 2 tRNA(Cys) + 15 tRNA(Gln) + 9 tRNA(Gly) + 2 tRNA(His) + 19 tRNA(Ile) + 47 tRNA(Leu) + 24 tRNA(Lys) + 4 tRNA(Met) + 18 tRNA(Phe) + 8 tRNA(Pro) + 16 tRNA(Ser) + 10 tRNA(Thr) + tRNA(Trp) + 11 tRNA(Val) + 25 tRNA(Asp) + 19 tRNA (Glu) + PAS_c034_0038_peptide  (cytoplasm)

17817. r_PAS_c121_0005_peptide_translation
   1646 H2O + 823 ATP + 823 GTP + 11 L-Tyrosyl-tRNA(Tyr) + 21 L-Alanyl-tRNA(Ala) + 18 L-Arginyl-tRNA(Arg) + 12 L-Asparaginyl-tRNA(Asn) + 2 L-Cysteinyl-tRNA(Cys) + 9 L-Glutaminyl-tRNA(Gln) + 11 Glycyl-tRNA(Gly) + 6 L-Histidyl-tRNA(His) + 20 L-Isoleucyl-tRNA(Ile) + 37 L-Leucyl-tRNA(Leu) + 48 L-Lysine-tRNA (Lys) + 3 L-Methionyl-tRNA (Met) + 17 L-Phenylalanyl-tRNA(Phe) + 23 L-Prolyl-tRNA(Pro) + 40 L-Seryl-tRNA(Ser) + 22 L-Threonyl-tRNA(Thr) + 36 L-Valyl-tRNA(Val) + 32 L-Aspartyl-tRNA(Asp) + 43 L-Glutamyl-tRNA(Glu) -> 1646 H+ + 1646 Phosphate + 823 ADP + 823 GDP + 11 tRNA(Tyr) + 21 tRNA(Ala) + 18 tRNA(Arg) + 12 tRNA(Asn) + 2 tRNA(Cys) + 9 tRNA(Gln) + 11 tRNA(Gly) + 6 tRNA(His) + 20 tRNA(Ile) + 37 tRNA(Leu) + 48 tRNA(Lys) + 3 tRNA(Met) + 17 tRNA(Phe) + 23 tRNA(Pro) + 40 tRNA(Ser) + 22 tRNA(Thr) + 36 tRNA(Val) + 32 tRNA(Asp) + 43 tRNA (Glu) + PAS_c121_0005_peptide  (cytoplasm)

17818. r_PAS_c131_0011_peptide_translation
   538 H2O + 269 ATP + 269 GTP + 13 L-Alanyl-tRNA(Ala) + 10 L-Arginyl-tRNA(Arg) + 5 L-Asparaginyl-tRNA(Asn) + 10 L-Glutaminyl-tRNA(Gln) + 4 Glycyl-tRNA(Gly) + 8 L-Isoleucyl-tRNA(Ile) + 13 L-Leucyl-tRNA(Leu) + 7 L-Lysine-tRNA (Lys) + 2 L-Methionyl-tRNA (Met) + 3 L-Phenylalanyl-tRNA(Phe) + 2 L-Prolyl-tRNA(Pro) + 13 L-Seryl-tRNA(Ser) + 3 L-Threonyl-tRNA(Thr) + 4 L-Tryptophanyl-tRNA(Trp) + 15 L-Valyl-tRNA(Val) + 13 L-Aspartyl-tRNA(Asp) + 9 L-Glutamyl-tRNA(Glu) -> 538 H+ + 538 Phosphate + 269 ADP + 269 GDP + 13 tRNA(Ala) + 10 tRNA(Arg) + 5 tRNA(Asn) + 10 tRNA(Gln) + 4 tRNA(Gly) + 8 tRNA(Ile) + 13 tRNA(Leu) + 7 tRNA(Lys) + 2 tRNA(Met) + 3 tRNA(Phe) + 2 tRNA(Pro) + 13 tRNA(Ser) + 3 tRNA(Thr) + 4 tRNA(Trp) + 15 tRNA(Val) + 13 tRNA(Asp) + 9 tRNA (Glu) + PAS_c131_0011_peptide  (cytoplasm)

17819. r_PAS_chr1-1_0004_peptide_translation
   3754 H2O + 1877 ATP + 1877 GTP + 23 L-Tyrosyl-tRNA(Tyr) + 52 L-Alanyl-tRNA(Ala) + 40 L-Arginyl-tRNA(Arg) + 56 L-Asparaginyl-tRNA(Asn) + 9 L-Cysteinyl-tRNA(Cys) + 28 L-Glutaminyl-tRNA(Gln) + 61 Glycyl-tRNA(Gly) + 26 L-Histidyl-tRNA(His) + 61 L-Isoleucyl-tRNA(Ile) + 77 L-Leucyl-tRNA(Leu) + 61 L-Lysine-tRNA (Lys) + 18 L-Methionyl-tRNA (Met) + 51 L-Phenylalanyl-tRNA(Phe) + 34 L-Prolyl-tRNA(Pro) + 84 L-Seryl-tRNA(Ser) + 73 L-Threonyl-tRNA(Thr) + 9 L-Tryptophanyl-tRNA(Trp) + 74 L-Valyl-tRNA(Val) + 53 L-Aspartyl-tRNA(Asp) + 48 L-Glutamyl-tRNA(Glu) -> 3754 H+ + 3754 Phosphate + 1877 ADP + 1877 GDP + 23 tRNA(Tyr) + 52 tRNA(Ala) + 40 tRNA(Arg) + 56 tRNA(Asn) + 9 tRNA(Cys) + 28 tRNA(Gln) + 61 tRNA(Gly) + 26 tRNA(His) + 61 tRNA(Ile) + 77 tRNA(Leu) + 61 tRNA(Lys) + 18 tRNA(Met) + 51 tRNA(Phe) + 34 tRNA(Pro) + 84 tRNA(Ser) + 73 tRNA(Thr) + 9 tRNA(Trp) + 74 tRNA(Val) + 53 tRNA(Asp) + 48 tRNA (Glu) + PAS_chr1-1_0004_peptide  (cytoplasm)

17820. r_PAS_chr1-1_0022_peptide_translation
   1474 H2O + 737 ATP + 737 GTP + 13 L-Tyrosyl-tRNA(Tyr) + 15 L-Alanyl-tRNA(Ala) + 10 L-Arginyl-tRNA(Arg) + 9 L-Asparaginyl-tRNA(Asn) + 2 L-Cysteinyl-tRNA(Cys) + 12 L-Glutaminyl-tRNA(Gln) + 11 Glycyl-tRNA(Gly) + 7 L-Histidyl-tRNA(His) + 22 L-Isoleucyl-tRNA(Ile) + 38 L-Leucyl-tRNA(Leu) + 42 L-Lysine-tRNA (Lys) + 6 L-Methionyl-tRNA (Met) + 12 L-Phenylalanyl-tRNA(Phe) + 20 L-Prolyl-tRNA(Pro) + 21 L-Seryl-tRNA(Ser) + 19 L-Threonyl-tRNA(Thr) + 8 L-Tryptophanyl-tRNA(Trp) + 14 L-Valyl-tRNA(Val) + 38 L-Aspartyl-tRNA(Asp) + 49 L-Glutamyl-tRNA(Glu) -> 1474 H+ + 1474 Phosphate + 737 ADP + 737 GDP + 13 tRNA(Tyr) + 15 tRNA(Ala) + 10 tRNA(Arg) + 9 tRNA(Asn) + 2 tRNA(Cys) + 12 tRNA(Gln) + 11 tRNA(Gly) + 7 tRNA(His) + 22 tRNA(Ile) + 38 tRNA(Leu) + 42 tRNA(Lys) + 6 tRNA(Met) + 12 tRNA(Phe) + 20 tRNA(Pro) + 21 tRNA(Ser) + 19 tRNA(Thr) + 8 tRNA(Trp) + 14 tRNA(Val) + 38 tRNA(Asp) + 49 tRNA (Glu) + PAS_chr1-1_0022_peptide  (cytoplasm)

17821. r_PAS_chr1-1_0031_peptide_translation
   1634 H2O + 817 ATP + 817 GTP + 14 L-Tyrosyl-tRNA(Tyr) + 21 L-Alanyl-tRNA(Ala) + 25 L-Arginyl-tRNA(Arg) + 16 L-Asparaginyl-tRNA(Asn) + 8 L-Cysteinyl-tRNA(Cys) + 19 L-Glutaminyl-tRNA(Gln) + 22 Glycyl-tRNA(Gly) + 13 L-Histidyl-tRNA(His) + 16 L-Isoleucyl-tRNA(Ile) + 33 L-Leucyl-tRNA(Leu) + 38 L-Lysine-tRNA (Lys) + 7 L-Methionyl-tRNA (Met) + 12 L-Phenylalanyl-tRNA(Phe) + 12 L-Prolyl-tRNA(Pro) + 23 L-Seryl-tRNA(Ser) + 23 L-Threonyl-tRNA(Thr) + 3 L-Tryptophanyl-tRNA(Trp) + 25 L-Valyl-tRNA(Val) + 29 L-Aspartyl-tRNA(Asp) + 49 L-Glutamyl-tRNA(Glu) -> 1634 H+ + 1634 Phosphate + 817 ADP + 817 GDP + 14 tRNA(Tyr) + 21 tRNA(Ala) + 25 tRNA(Arg) + 16 tRNA(Asn) + 8 tRNA(Cys) + 19 tRNA(Gln) + 22 tRNA(Gly) + 13 tRNA(His) + 16 tRNA(Ile) + 33 tRNA(Leu) + 38 tRNA(Lys) + 7 tRNA(Met) + 12 tRNA(Phe) + 12 tRNA(Pro) + 23 tRNA(Ser) + 23 tRNA(Thr) + 3 tRNA(Trp) + 25 tRNA(Val) + 29 tRNA(Asp) + 49 tRNA (Glu) + PAS_chr1-1_0031_peptide  (cytoplasm)

17822. r_PAS_chr1-1_0046_peptide_translation
   1146 H2O + 573 ATP + 573 GTP + 7 L-Tyrosyl-tRNA(Tyr) + 15 L-Alanyl-tRNA(Ala) + 26 L-Arginyl-tRNA(Arg) + 12 L-Asparaginyl-tRNA(Asn) + L-Cysteinyl-tRNA(Cys) + 13 L-Glutaminyl-tRNA(Gln) + 11 Glycyl-tRNA(Gly) + 10 L-Histidyl-tRNA(His) + 11 L-Isoleucyl-tRNA(Ile) + 30 L-Leucyl-tRNA(Leu) + 18 L-Lysine-tRNA (Lys) + 4 L-Methionyl-tRNA (Met) + 13 L-Phenylalanyl-tRNA(Phe) + 13 L-Prolyl-tRNA(Pro) + 19 L-Seryl-tRNA(Ser) + 17 L-Threonyl-tRNA(Thr) + L-Tryptophanyl-tRNA(Trp) + 25 L-Valyl-tRNA(Val) + 20 L-Aspartyl-tRNA(Asp) + 20 L-Glutamyl-tRNA(Glu) -> 1146 H+ + 1146 Phosphate + 573 ADP + 573 GDP + 7 tRNA(Tyr) + 15 tRNA(Ala) + 26 tRNA(Arg) + 12 tRNA(Asn) + tRNA(Cys) + 13 tRNA(Gln) + 11 tRNA(Gly) + 10 tRNA(His) + 11 tRNA(Ile) + 30 tRNA(Leu) + 18 tRNA(Lys) + 4 tRNA(Met) + 13 tRNA(Phe) + 13 tRNA(Pro) + 19 tRNA(Ser) + 17 tRNA(Thr) + tRNA(Trp) + 25 tRNA(Val) + 20 tRNA(Asp) + 20 tRNA (Glu) + PAS_chr1-1_0046_peptide  (cytoplasm)

17823. r_PAS_chr1-1_0058_peptide_translation
   2006 H2O + 1003 ATP + 1003 GTP + 8 L-Tyrosyl-tRNA(Tyr) + 46 L-Alanyl-tRNA(Ala) + 26 L-Arginyl-tRNA(Arg) + 22 L-Asparaginyl-tRNA(Asn) + L-Cysteinyl-tRNA(Cys) + 16 L-Glutaminyl-tRNA(Gln) + 28 Glycyl-tRNA(Gly) + 4 L-Histidyl-tRNA(His) + 27 L-Isoleucyl-tRNA(Ile) + 48 L-Leucyl-tRNA(Leu) + 58 L-Lysine-tRNA (Lys) + 10 L-Methionyl-tRNA (Met) + 12 L-Phenylalanyl-tRNA(Phe) + 22 L-Prolyl-tRNA(Pro) + 40 L-Seryl-tRNA(Ser) + 21 L-Threonyl-tRNA(Thr) + 6 L-Tryptophanyl-tRNA(Trp) + 30 L-Valyl-tRNA(Val) + 35 L-Aspartyl-tRNA(Asp) + 41 L-Glutamyl-tRNA(Glu) -> 2006 H+ + 2006 Phosphate + 1003 ADP + 1003 GDP + 8 tRNA(Tyr) + 46 tRNA(Ala) + 26 tRNA(Arg) + 22 tRNA(Asn) + tRNA(Cys) + 16 tRNA(Gln) + 28 tRNA(Gly) + 4 tRNA(His) + 27 tRNA(Ile) + 48 tRNA(Leu) + 58 tRNA(Lys) + 10 tRNA(Met) + 12 tRNA(Phe) + 22 tRNA(Pro) + 40 tRNA(Ser) + 21 tRNA(Thr) + 6 tRNA(Trp) + 30 tRNA(Val) + 35 tRNA(Asp) + 41 tRNA (Glu) + PAS_chr1-1_0058_peptide  (cytoplasm)

17824. r_PAS_chr1-1_0061_peptide_translation
   2190 H2O + 1095 ATP + 1095 GTP + 15 L-Tyrosyl-tRNA(Tyr) + 38 L-Alanyl-tRNA(Ala) + 27 L-Arginyl-tRNA(Arg) + 28 L-Asparaginyl-tRNA(Asn) + 4 L-Cysteinyl-tRNA(Cys) + 23 L-Glutaminyl-tRNA(Gln) + 35 Glycyl-tRNA(Gly) + 7 L-Histidyl-tRNA(His) + 37 L-Isoleucyl-tRNA(Ile) + 54 L-Leucyl-tRNA(Leu) + 51 L-Lysine-tRNA (Lys) + 11 L-Methionyl-tRNA (Met) + 24 L-Phenylalanyl-tRNA(Phe) + 21 L-Prolyl-tRNA(Pro) + 43 L-Seryl-tRNA(Ser) + 34 L-Threonyl-tRNA(Thr) + 2 L-Tryptophanyl-tRNA(Trp) + 29 L-Valyl-tRNA(Val) + 32 L-Aspartyl-tRNA(Asp) + 32 L-Glutamyl-tRNA(Glu) -> 2190 H+ + 2190 Phosphate + 1095 ADP + 1095 GDP + 15 tRNA(Tyr) + 38 tRNA(Ala) + 27 tRNA(Arg) + 28 tRNA(Asn) + 4 tRNA(Cys) + 23 tRNA(Gln) + 35 tRNA(Gly) + 7 tRNA(His) + 37 tRNA(Ile) + 54 tRNA(Leu) + 51 tRNA(Lys) + 11 tRNA(Met) + 24 tRNA(Phe) + 21 tRNA(Pro) + 43 tRNA(Ser) + 34 tRNA(Thr) + 2 tRNA(Trp) + 29 tRNA(Val) + 32 tRNA(Asp) + 32 tRNA (Glu) + PAS_chr1-1_0061_peptide  (cytoplasm)

17825. r_PAS_chr1-1_0065_peptide_translation
   2846 H2O + 1423 ATP + 1423 GTP + 20 L-Tyrosyl-tRNA(Tyr) + 31 L-Alanyl-tRNA(Ala) + 17 L-Arginyl-tRNA(Arg) + 48 L-Asparaginyl-tRNA(Asn) + 4 L-Cysteinyl-tRNA(Cys) + 19 L-Glutaminyl-tRNA(Gln) + 30 Glycyl-tRNA(Gly) + 13 L-Histidyl-tRNA(His) + 50 L-Isoleucyl-tRNA(Ile) + 86 L-Leucyl-tRNA(Leu) + 60 L-Lysine-tRNA (Lys) + 6 L-Methionyl-tRNA (Met) + 30 L-Phenylalanyl-tRNA(Phe) + 28 L-Prolyl-tRNA(Pro) + 79 L-Seryl-tRNA(Ser) + 45 L-Threonyl-tRNA(Thr) + 3 L-Tryptophanyl-tRNA(Trp) + 56 L-Valyl-tRNA(Val) + 38 L-Aspartyl-tRNA(Asp) + 48 L-Glutamyl-tRNA(Glu) -> 2846 H+ + 2846 Phosphate + 1423 ADP + 1423 GDP + 20 tRNA(Tyr) + 31 tRNA(Ala) + 17 tRNA(Arg) + 48 tRNA(Asn) + 4 tRNA(Cys) + 19 tRNA(Gln) + 30 tRNA(Gly) + 13 tRNA(His) + 50 tRNA(Ile) + 86 tRNA(Leu) + 60 tRNA(Lys) + 6 tRNA(Met) + 30 tRNA(Phe) + 28 tRNA(Pro) + 79 tRNA(Ser) + 45 tRNA(Thr) + 3 tRNA(Trp) + 56 tRNA(Val) + 38 tRNA(Asp) + 48 tRNA (Glu) + PAS_chr1-1_0065_peptide  (cytoplasm)

17826. r_PAS_chr1-1_0076_peptide_translation
   526 H2O + 263 ATP + 263 GTP + 3 L-Tyrosyl-tRNA(Tyr) + 7 L-Alanyl-tRNA(Ala) + 9 L-Arginyl-tRNA(Arg) + 7 L-Asparaginyl-tRNA(Asn) + L-Cysteinyl-tRNA(Cys) + 4 L-Glutaminyl-tRNA(Gln) + 11 Glycyl-tRNA(Gly) + 4 L-Histidyl-tRNA(His) + 13 L-Isoleucyl-tRNA(Ile) + 10 L-Leucyl-tRNA(Leu) + 10 L-Lysine-tRNA (Lys) + 4 L-Methionyl-tRNA (Met) + 6 L-Phenylalanyl-tRNA(Phe) + 3 L-Prolyl-tRNA(Pro) + 8 L-Seryl-tRNA(Ser) + 7 L-Threonyl-tRNA(Thr) + L-Tryptophanyl-tRNA(Trp) + 11 L-Valyl-tRNA(Val) + 6 L-Aspartyl-tRNA(Asp) + 6 L-Glutamyl-tRNA(Glu) -> 526 H+ + 526 Phosphate + 263 ADP + 263 GDP + 3 tRNA(Tyr) + 7 tRNA(Ala) + 9 tRNA(Arg) + 7 tRNA(Asn) + tRNA(Cys) + 4 tRNA(Gln) + 11 tRNA(Gly) + 4 tRNA(His) + 13 tRNA(Ile) + 10 tRNA(Leu) + 10 tRNA(Lys) + 4 tRNA(Met) + 6 tRNA(Phe) + 3 tRNA(Pro) + 8 tRNA(Ser) + 7 tRNA(Thr) + tRNA(Trp) + 11 tRNA(Val) + 6 tRNA(Asp) + 6 tRNA (Glu) + PAS_chr1-1_0076_peptide  (cytoplasm)

17827. r_PAS_chr1-1_0088_peptide_translation
   802 H2O + 401 ATP + 401 GTP + 5 L-Tyrosyl-tRNA(Tyr) + 12 L-Alanyl-tRNA(Ala) + 8 L-Arginyl-tRNA(Arg) + 12 L-Asparaginyl-tRNA(Asn) + 12 L-Glutaminyl-tRNA(Gln) + 11 Glycyl-tRNA(Gly) + 8 L-Isoleucyl-tRNA(Ile) + 18 L-Leucyl-tRNA(Leu) + 26 L-Lysine-tRNA (Lys) + 5 L-Methionyl-tRNA (Met) + 2 L-Phenylalanyl-tRNA(Phe) + 12 L-Prolyl-tRNA(Pro) + 13 L-Seryl-tRNA(Ser) + 12 L-Threonyl-tRNA(Thr) + 4 L-Tryptophanyl-tRNA(Trp) + 11 L-Valyl-tRNA(Val) + 12 L-Aspartyl-tRNA(Asp) + 17 L-Glutamyl-tRNA(Glu) -> 802 H+ + 802 Phosphate + 401 ADP + 401 GDP + 5 tRNA(Tyr) + 12 tRNA(Ala) + 8 tRNA(Arg) + 12 tRNA(Asn) + 12 tRNA(Gln) + 11 tRNA(Gly) + 8 tRNA(Ile) + 18 tRNA(Leu) + 26 tRNA(Lys) + 5 tRNA(Met) + 2 tRNA(Phe) + 12 tRNA(Pro) + 13 tRNA(Ser) + 12 tRNA(Thr) + 4 tRNA(Trp) + 11 tRNA(Val) + 12 tRNA(Asp) + 17 tRNA (Glu) + PAS_chr1-1_0088_peptide  (cytoplasm)

17828. r_PAS_chr1-1_0179_peptide_translation
   4766 H2O + 2383 ATP + 2383 GTP + 33 L-Tyrosyl-tRNA(Tyr) + 73 L-Alanyl-tRNA(Ala) + 65 L-Arginyl-tRNA(Arg) + 57 L-Asparaginyl-tRNA(Asn) + 3 L-Cysteinyl-tRNA(Cys) + 44 L-Glutaminyl-tRNA(Gln) + 66 Glycyl-tRNA(Gly) + 20 L-Histidyl-tRNA(His) + 51 L-Isoleucyl-tRNA(Ile) + 95 L-Leucyl-tRNA(Leu) + 125 L-Lysine-tRNA (Lys) + 26 L-Methionyl-tRNA (Met) + 49 L-Phenylalanyl-tRNA(Phe) + 54 L-Prolyl-tRNA(Pro) + 69 L-Seryl-tRNA(Ser) + 60 L-Threonyl-tRNA(Thr) + 11 L-Tryptophanyl-tRNA(Trp) + 71 L-Valyl-tRNA(Val) + 94 L-Aspartyl-tRNA(Asp) + 125 L-Glutamyl-tRNA(Glu) -> 4766 H+ + 4766 Phosphate + 2383 ADP + 2383 GDP + 33 tRNA(Tyr) + 73 tRNA(Ala) + 65 tRNA(Arg) + 57 tRNA(Asn) + 3 tRNA(Cys) + 44 tRNA(Gln) + 66 tRNA(Gly) + 20 tRNA(His) + 51 tRNA(Ile) + 95 tRNA(Leu) + 125 tRNA(Lys) + 26 tRNA(Met) + 49 tRNA(Phe) + 54 tRNA(Pro) + 69 tRNA(Ser) + 60 tRNA(Thr) + 11 tRNA(Trp) + 71 tRNA(Val) + 94 tRNA(Asp) + 125 tRNA (Glu) + PAS_chr1-1_0179_peptide  (cytoplasm)

17829. r_PAS_chr1-1_0183_peptide_translation
   874 H2O + 437 ATP + 437 GTP + 5 L-Tyrosyl-tRNA(Tyr) + 9 L-Alanyl-tRNA(Ala) + 9 L-Arginyl-tRNA(Arg) + 14 L-Asparaginyl-tRNA(Asn) + 2 L-Cysteinyl-tRNA(Cys) + 9 L-Glutaminyl-tRNA(Gln) + 9 Glycyl-tRNA(Gly) + 2 L-Histidyl-tRNA(His) + 9 L-Isoleucyl-tRNA(Ile) + 27 L-Leucyl-tRNA(Leu) + 27 L-Lysine-tRNA (Lys) + 8 L-Methionyl-tRNA (Met) + 9 L-Phenylalanyl-tRNA(Phe) + 9 L-Prolyl-tRNA(Pro) + 18 L-Seryl-tRNA(Ser) + 8 L-Threonyl-tRNA(Thr) + L-Tryptophanyl-tRNA(Trp) + 22 L-Valyl-tRNA(Val) + 13 L-Aspartyl-tRNA(Asp) + 8 L-Glutamyl-tRNA(Glu) -> 874 H+ + 874 Phosphate + 437 ADP + 437 GDP + 5 tRNA(Tyr) + 9 tRNA(Ala) + 9 tRNA(Arg) + 14 tRNA(Asn) + 2 tRNA(Cys) + 9 tRNA(Gln) + 9 tRNA(Gly) + 2 tRNA(His) + 9 tRNA(Ile) + 27 tRNA(Leu) + 27 tRNA(Lys) + 8 tRNA(Met) + 9 tRNA(Phe) + 9 tRNA(Pro) + 18 tRNA(Ser) + 8 tRNA(Thr) + tRNA(Trp) + 22 tRNA(Val) + 13 tRNA(Asp) + 8 tRNA (Glu) + PAS_chr1-1_0183_peptide  (cytoplasm)

17830. r_PAS_chr1-1_0186_peptide_translation
   2674 H2O + 1337 ATP + 1337 GTP + 17 L-Tyrosyl-tRNA(Tyr) + 44 L-Alanyl-tRNA(Ala) + 32 L-Arginyl-tRNA(Arg) + 37 L-Asparaginyl-tRNA(Asn) + 4 L-Cysteinyl-tRNA(Cys) + 25 L-Glutaminyl-tRNA(Gln) + 35 Glycyl-tRNA(Gly) + 16 L-Histidyl-tRNA(His) + 29 L-Isoleucyl-tRNA(Ile) + 68 L-Leucyl-tRNA(Leu) + 62 L-Lysine-tRNA (Lys) + 6 L-Methionyl-tRNA (Met) + 23 L-Phenylalanyl-tRNA(Phe) + 36 L-Prolyl-tRNA(Pro) + 46 L-Seryl-tRNA(Ser) + 36 L-Threonyl-tRNA(Thr) + 7 L-Tryptophanyl-tRNA(Trp) + 37 L-Valyl-tRNA(Val) + 44 L-Aspartyl-tRNA(Asp) + 64 L-Glutamyl-tRNA(Glu) -> 2674 H+ + 2674 Phosphate + 1337 ADP + 1337 GDP + 17 tRNA(Tyr) + 44 tRNA(Ala) + 32 tRNA(Arg) + 37 tRNA(Asn) + 4 tRNA(Cys) + 25 tRNA(Gln) + 35 tRNA(Gly) + 16 tRNA(His) + 29 tRNA(Ile) + 68 tRNA(Leu) + 62 tRNA(Lys) + 6 tRNA(Met) + 23 tRNA(Phe) + 36 tRNA(Pro) + 46 tRNA(Ser) + 36 tRNA(Thr) + 7 tRNA(Trp) + 37 tRNA(Val) + 44 tRNA(Asp) + 64 tRNA (Glu) + PAS_chr1-1_0186_peptide  (cytoplasm)

17831. r_PAS_chr1-1_0187_peptide_translation
   19806 H2O + 9903 ATP + 9903 GTP + 120 L-Tyrosyl-tRNA(Tyr) + 296 L-Alanyl-tRNA(Ala) + 189 L-Arginyl-tRNA(Arg) + 286 L-Asparaginyl-tRNA(Asn) + 41 L-Cysteinyl-tRNA(Cys) + 226 L-Glutaminyl-tRNA(Gln) + 203 Glycyl-tRNA(Gly) + 89 L-Histidyl-tRNA(His) + 300 L-Isoleucyl-tRNA(Ile) + 558 L-Leucyl-tRNA(Leu) + 319 L-Lysine-tRNA (Lys) + 86 L-Methionyl-tRNA (Met) + 239 L-Phenylalanyl-tRNA(Phe) + 179 L-Prolyl-tRNA(Pro) + 432 L-Seryl-tRNA(Ser) + 250 L-Threonyl-tRNA(Thr) + 46 L-Tryptophanyl-tRNA(Trp) + 312 L-Valyl-tRNA(Val) + 356 L-Aspartyl-tRNA(Asp) + 424 L-Glutamyl-tRNA(Glu) -> 19806 H+ + 19806 Phosphate + 9903 ADP + 9903 GDP + 120 tRNA(Tyr) + 296 tRNA(Ala) + 189 tRNA(Arg) + 286 tRNA(Asn) + 41 tRNA(Cys) + 226 tRNA(Gln) + 203 tRNA(Gly) + 89 tRNA(His) + 300 tRNA(Ile) + 558 tRNA(Leu) + 319 tRNA(Lys) + 86 tRNA(Met) + 239 tRNA(Phe) + 179 tRNA(Pro) + 432 tRNA(Ser) + 250 tRNA(Thr) + 46 tRNA(Trp) + 312 tRNA(Val) + 356 tRNA(Asp) + 424 tRNA (Glu) + PAS_chr1-1_0187_peptide  (cytoplasm)

17832. r_PAS_chr1-1_0189_peptide_translation
   666 H2O + 333 ATP + 333 GTP + L-Tyrosyl-tRNA(Tyr) + 16 L-Alanyl-tRNA(Ala) + 8 L-Arginyl-tRNA(Arg) + 6 L-Asparaginyl-tRNA(Asn) + L-Cysteinyl-tRNA(Cys) + 6 L-Glutaminyl-tRNA(Gln) + 12 Glycyl-tRNA(Gly) + 2 L-Histidyl-tRNA(His) + 17 L-Isoleucyl-tRNA(Ile) + 10 L-Leucyl-tRNA(Leu) + 18 L-Lysine-tRNA (Lys) + 3 L-Methionyl-tRNA (Met) + 4 L-Phenylalanyl-tRNA(Phe) + 12 L-Prolyl-tRNA(Pro) + 11 L-Seryl-tRNA(Ser) + 6 L-Threonyl-tRNA(Thr) + 13 L-Valyl-tRNA(Val) + 9 L-Aspartyl-tRNA(Asp) + 11 L-Glutamyl-tRNA(Glu) -> 666 H+ + 666 Phosphate + 333 ADP + 333 GDP + tRNA(Tyr) + 16 tRNA(Ala) + 8 tRNA(Arg) + 6 tRNA(Asn) + tRNA(Cys) + 6 tRNA(Gln) + 12 tRNA(Gly) + 2 tRNA(His) + 17 tRNA(Ile) + 10 tRNA(Leu) + 18 tRNA(Lys) + 3 tRNA(Met) + 4 tRNA(Phe) + 12 tRNA(Pro) + 11 tRNA(Ser) + 6 tRNA(Thr) + 13 tRNA(Val) + 9 tRNA(Asp) + 11 tRNA (Glu) + PAS_chr1-1_0189_peptide  (cytoplasm)

17833. r_PAS_chr1-1_0199_peptide_translation
   2798 H2O + 1399 ATP + 1399 GTP + 17 L-Tyrosyl-tRNA(Tyr) + 27 L-Alanyl-tRNA(Ala) + 26 L-Arginyl-tRNA(Arg) + 50 L-Asparaginyl-tRNA(Asn) + 13 L-Cysteinyl-tRNA(Cys) + 29 L-Glutaminyl-tRNA(Gln) + 43 Glycyl-tRNA(Gly) + 12 L-Histidyl-tRNA(His) + 43 L-Isoleucyl-tRNA(Ile) + 78 L-Leucyl-tRNA(Leu) + 47 L-Lysine-tRNA (Lys) + 4 L-Methionyl-tRNA (Met) + 25 L-Phenylalanyl-tRNA(Phe) + 22 L-Prolyl-tRNA(Pro) + 58 L-Seryl-tRNA(Ser) + 37 L-Threonyl-tRNA(Thr) + 15 L-Tryptophanyl-tRNA(Trp) + 67 L-Valyl-tRNA(Val) + 50 L-Aspartyl-tRNA(Asp) + 36 L-Glutamyl-tRNA(Glu) -> 2798 H+ + 2798 Phosphate + 1399 ADP + 1399 GDP + 17 tRNA(Tyr) + 27 tRNA(Ala) + 26 tRNA(Arg) + 50 tRNA(Asn) + 13 tRNA(Cys) + 29 tRNA(Gln) + 43 tRNA(Gly) + 12 tRNA(His) + 43 tRNA(Ile) + 78 tRNA(Leu) + 47 tRNA(Lys) + 4 tRNA(Met) + 25 tRNA(Phe) + 22 tRNA(Pro) + 58 tRNA(Ser) + 37 tRNA(Thr) + 15 tRNA(Trp) + 67 tRNA(Val) + 50 tRNA(Asp) + 36 tRNA (Glu) + PAS_chr1-1_0199_peptide  (cytoplasm)

17834. r_PAS_chr1-1_0216_peptide_translation
   978 H2O + 489 ATP + 489 GTP + 6 L-Tyrosyl-tRNA(Tyr) + 34 L-Alanyl-tRNA(Ala) + 11 L-Arginyl-tRNA(Arg) + 11 L-Asparaginyl-tRNA(Asn) + L-Cysteinyl-tRNA(Cys) + 11 L-Glutaminyl-tRNA(Gln) + 8 Glycyl-tRNA(Gly) + 3 L-Histidyl-tRNA(His) + 11 L-Isoleucyl-tRNA(Ile) + 25 L-Leucyl-tRNA(Leu) + 27 L-Lysine-tRNA (Lys) + 3 L-Methionyl-tRNA (Met) + 6 L-Phenylalanyl-tRNA(Phe) + 13 L-Prolyl-tRNA(Pro) + 10 L-Seryl-tRNA(Ser) + 14 L-Threonyl-tRNA(Thr) + 2 L-Tryptophanyl-tRNA(Trp) + 21 L-Valyl-tRNA(Val) + 8 L-Aspartyl-tRNA(Asp) + 19 L-Glutamyl-tRNA(Glu) -> 978 H+ + 978 Phosphate + 489 ADP + 489 GDP + 6 tRNA(Tyr) + 34 tRNA(Ala) + 11 tRNA(Arg) + 11 tRNA(Asn) + tRNA(Cys) + 11 tRNA(Gln) + 8 tRNA(Gly) + 3 tRNA(His) + 11 tRNA(Ile) + 25 tRNA(Leu) + 27 tRNA(Lys) + 3 tRNA(Met) + 6 tRNA(Phe) + 13 tRNA(Pro) + 10 tRNA(Ser) + 14 tRNA(Thr) + 2 tRNA(Trp) + 21 tRNA(Val) + 8 tRNA(Asp) + 19 tRNA (Glu) + PAS_chr1-1_0216_peptide  (cytoplasm)

17835. r_PAS_chr1-1_0219_peptide_translation
   1022 H2O + 511 ATP + 511 GTP + 5 L-Tyrosyl-tRNA(Tyr) + 23 L-Alanyl-tRNA(Ala) + 24 L-Arginyl-tRNA(Arg) + 12 L-Asparaginyl-tRNA(Asn) + 8 L-Glutaminyl-tRNA(Gln) + 36 Glycyl-tRNA(Gly) + 8 L-Histidyl-tRNA(His) + 21 L-Isoleucyl-tRNA(Ile) + 16 L-Leucyl-tRNA(Leu) + 21 L-Lysine-tRNA (Lys) + 3 L-Methionyl-tRNA (Met) + 5 L-Phenylalanyl-tRNA(Phe) + 11 L-Prolyl-tRNA(Pro) + 13 L-Seryl-tRNA(Ser) + 14 L-Threonyl-tRNA(Thr) + L-Tryptophanyl-tRNA(Trp) + 17 L-Valyl-tRNA(Val) + 8 L-Aspartyl-tRNA(Asp) + 9 L-Glutamyl-tRNA(Glu) -> 1022 H+ + 1022 Phosphate + 511 ADP + 511 GDP + 5 tRNA(Tyr) + 23 tRNA(Ala) + 24 tRNA(Arg) + 12 tRNA(Asn) + 8 tRNA(Gln) + 36 tRNA(Gly) + 8 tRNA(His) + 21 tRNA(Ile) + 16 tRNA(Leu) + 21 tRNA(Lys) + 3 tRNA(Met) + 5 tRNA(Phe) + 11 tRNA(Pro) + 13 tRNA(Ser) + 14 tRNA(Thr) + tRNA(Trp) + 17 tRNA(Val) + 8 tRNA(Asp) + 9 tRNA (Glu) + PAS_chr1-1_0219_peptide  (cytoplasm)

17836. r_PAS_chr1-1_0236_peptide_translation
   770 H2O + 385 ATP + 385 GTP + 7 L-Tyrosyl-tRNA(Tyr) + 8 L-Alanyl-tRNA(Ala) + 12 L-Arginyl-tRNA(Arg) + 11 L-Asparaginyl-tRNA(Asn) + 2 L-Cysteinyl-tRNA(Cys) + 6 L-Glutaminyl-tRNA(Gln) + 12 Glycyl-tRNA(Gly) + 6 L-Histidyl-tRNA(His) + 16 L-Isoleucyl-tRNA(Ile) + 12 L-Leucyl-tRNA(Leu) + 18 L-Lysine-tRNA (Lys) + 4 L-Methionyl-tRNA (Met) + 6 L-Phenylalanyl-tRNA(Phe) + 3 L-Prolyl-tRNA(Pro) + 12 L-Seryl-tRNA(Ser) + 9 L-Threonyl-tRNA(Thr) + 24 L-Valyl-tRNA(Val) + 9 L-Aspartyl-tRNA(Asp) + 15 L-Glutamyl-tRNA(Glu) -> 770 H+ + 770 Phosphate + 385 ADP + 385 GDP + 7 tRNA(Tyr) + 8 tRNA(Ala) + 12 tRNA(Arg) + 11 tRNA(Asn) + 2 tRNA(Cys) + 6 tRNA(Gln) + 12 tRNA(Gly) + 6 tRNA(His) + 16 tRNA(Ile) + 12 tRNA(Leu) + 18 tRNA(Lys) + 4 tRNA(Met) + 6 tRNA(Phe) + 3 tRNA(Pro) + 12 tRNA(Ser) + 9 tRNA(Thr) + 24 tRNA(Val) + 9 tRNA(Asp) + 15 tRNA (Glu) + PAS_chr1-1_0236_peptide  (cytoplasm)

17837. r_PAS_chr1-1_0283_peptide_translation
   334 H2O + 167 ATP + 167 GTP + 6 L-Alanyl-tRNA(Ala) + 4 L-Arginyl-tRNA(Arg) + 2 L-Asparaginyl-tRNA(Asn) + 6 L-Cysteinyl-tRNA(Cys) + 4 L-Glutaminyl-tRNA(Gln) + 4 Glycyl-tRNA(Gly) + 2 L-Histidyl-tRNA(His) + L-Isoleucyl-tRNA(Ile) + 7 L-Leucyl-tRNA(Leu) + 6 L-Lysine-tRNA (Lys) + 3 L-Methionyl-tRNA (Met) + 5 L-Phenylalanyl-tRNA(Phe) + 5 L-Prolyl-tRNA(Pro) + 5 L-Seryl-tRNA(Ser) + 9 L-Threonyl-tRNA(Thr) + 8 L-Valyl-tRNA(Val) + 3 L-Aspartyl-tRNA(Asp) + 3 L-Glutamyl-tRNA(Glu) -> 334 H+ + 334 Phosphate + 167 ADP + 167 GDP + 6 tRNA(Ala) + 4 tRNA(Arg) + 2 tRNA(Asn) + 6 tRNA(Cys) + 4 tRNA(Gln) + 4 tRNA(Gly) + 2 tRNA(His) + tRNA(Ile) + 7 tRNA(Leu) + 6 tRNA(Lys) + 3 tRNA(Met) + 5 tRNA(Phe) + 5 tRNA(Pro) + 5 tRNA(Ser) + 9 tRNA(Thr) + 8 tRNA(Val) + 3 tRNA(Asp) + 3 tRNA (Glu) + PAS_chr1-1_0283_peptide  (cytoplasm)

17838. r_PAS_chr1-1_0291_peptide_translation
   1638 H2O + 819 ATP + 819 GTP + 10 L-Tyrosyl-tRNA(Tyr) + 19 L-Alanyl-tRNA(Ala) + 22 L-Arginyl-tRNA(Arg) + 27 L-Asparaginyl-tRNA(Asn) + 4 L-Cysteinyl-tRNA(Cys) + 17 L-Glutaminyl-tRNA(Gln) + 15 Glycyl-tRNA(Gly) + 9 L-Histidyl-tRNA(His) + 25 L-Isoleucyl-tRNA(Ile) + 35 L-Leucyl-tRNA(Leu) + 52 L-Lysine-tRNA (Lys) + 15 L-Methionyl-tRNA (Met) + 5 L-Phenylalanyl-tRNA(Phe) + 19 L-Prolyl-tRNA(Pro) + 27 L-Seryl-tRNA(Ser) + 15 L-Threonyl-tRNA(Thr) + 31 L-Valyl-tRNA(Val) + 23 L-Aspartyl-tRNA(Asp) + 39 L-Glutamyl-tRNA(Glu) -> 1638 H+ + 1638 Phosphate + 819 ADP + 819 GDP + 10 tRNA(Tyr) + 19 tRNA(Ala) + 22 tRNA(Arg) + 27 tRNA(Asn) + 4 tRNA(Cys) + 17 tRNA(Gln) + 15 tRNA(Gly) + 9 tRNA(His) + 25 tRNA(Ile) + 35 tRNA(Leu) + 52 tRNA(Lys) + 15 tRNA(Met) + 5 tRNA(Phe) + 19 tRNA(Pro) + 27 tRNA(Ser) + 15 tRNA(Thr) + 31 tRNA(Val) + 23 tRNA(Asp) + 39 tRNA (Glu) + PAS_chr1-1_0291_peptide  (cytoplasm)